Arginine and proline metabolism in Bacillus mycoides VD078
Subsystem of AGORA2 Bacillus mycoides VD078, a genome-scale metabolic model of Bacillus mycoides VD078, version 2.01. It holds 46 reactions and 73 genes.

reaction | equation | compartment | EC | gene rule | PMID
5DOAN: 5-deoxyadenosine nuclosidase | 5-Deoxyadenosine + H2O => 5-deoxyribose + Adenine | cytosol | - | - | -
ACOCT: N-acetylornithine carbamoyltransferase | N(2)-acetyl-L-ornithine + Carbamoyl phosphate => N-Acetyl-L-citrulline + phosphate | cytosol | 2.1.3.9 | WP_002128574.1 or III_RS09250 | -
ACOTA: acetylornithine transaminase | N(2)-acetyl-L-ornithine + 2-Oxoglutarate <=> 2-acetamido-5-oxopentanoate + L-glutamate | cytosol | 2.6.1.11 | 1053227.3.1385_7.peg | -
GLU5K: glutamate 5-kinase | ATP + L-glutamate => ADP + L-Glutamate 5-phosphate | cytosol | 2.7.2.11 | 1053227.3.2555.peg | -
G5SDr: Glutamate-5-semialdehyde dehydrogenase, reversible | L-Glutamate 5-phosphate + H+ + NADPH <=> L-Glutamate 5-semialdehyde + NADP+ + phosphate | cytosol | 1.2.1.41 | 1053227.3.2556.peg | -
ORNTAC: ornithine transacetylase | N(2)-acetyl-L-ornithine + L-glutamate <=> N-acetyl-L-glutamate(2-) + Ornithine | cytosol | 2.3.1.35 | 1053227.3.3236_17.peg | -
ACGK: acetylglutamate kinase | N-acetyl-L-glutamate(2-) + ATP => N-acetyl-L-gamma-glutamyl phosphate(3-) + ADP | cytosol | 2.7.2.8 | 1053227.3.1386_19_1.peg | -
ARGAMDTR: L-Arginine:glycine amidinotransferase | 4-Aminobutanoate + L-arginine <=> 4-Guanidinobutanoate + Ornithine | cytosol | - | III_RS10590 or III_RS23110 | -
4GBTAH: 4-Guanidinobutanoate amidinohydrolase | 4-Guanidinobutanoate + H2O <=> 4-Aminobutanoate + Urea | cytosol | - | III_RS05125 | -
ORNCD: ornithine cyclodeaminase | Ornithine => Ammonium + L-proline | cytosol | 4.3.1.12 | 1053227.3.4561.peg | -
P5CRyr: L-ProlineNADP+ 5-oxidoreductase | NADP+ + L-proline <=> 1-Pyrroline-5-carboxylate + 2 H+ + NADPH | cytosol | 1.5.1.2 | (III_RS06835 or III_RS12465 or WP_002066991.1 or WP_002124750.1 or III_RS25220 or WP_002168136.1) or III_RS05880 | -
PAOOX: L-Proline,2-oxoglutarate:oxygen oxidoreductase (4-hydroxylating) | 2-Oxoglutarate + O2 + L-proline => trans-4-hydroxy-L-proline + CO2 + Succinate | cytosol | 1.14.11.2 | III_RS06335 | -
4HPROI: trans-4-Hydroxy-L-proline 2-epimerase | trans-4-hydroxy-L-proline <=> cis-4-Hydroxy-D-proline | cytosol | 5.1.1.8 | III_RS13230 | -
4HPROOX: cis-4-Hydroxy-D-proline:oxygen oxidoreductase (deaminating) | cis-4-Hydroxy-D-proline + O2 => 1-Pyrroline-4-hydroxy-2-carboxylate + Hydrogen peroxide + H+ | cytosol | 1.4.3.3 | III_RS13225 | -
1P4H2CBXLAH: 1-Pyrroline-4-hydroxy-2-carboxylate aminohydrolase (decyclizing) | 1-Pyrroline-4-hydroxy-2-carboxylate + H2O + H+ <=> 2,5-Dioxopentanoate + Ammonium | cytosol | 3.5.4.22 | III_RS13240 or III_RS06965 | -
PROD3: Proline dehydrogenase (trans-4-Hydroxy-L-proline) | trans-4-hydroxy-L-proline + FAD <=> L-1-Pyrroline-3-hydroxy-5-carboxylate + FADH2 + H+ | cytosol | 1.5.99.8 | III_RS02580 | -
PRO1x: L-ProlineNAD+ 5-Oxidoreductase | NAD+ + L-proline => 1-Pyrroline-5-carboxylate + 2 H+ + NADH | cytosol | 1.5.1.2, 1.5.99.8 | III_RS06835 or III_RS12465 or III_RS25220 or WP_002124750.1 or WP_002066991.1 or WP_002168136.1 | -
PROD2: Proline Dehydrogenase | FAD + L-proline => 1-Pyrroline-5-carboxylate + FADH2 + H+ | cytosol | 1.5.-.-, 1.5.99.8 | III_RS02580 | -
PROLR: proline racemase | L-proline <=> D-proline | cytosol | 5.1.1.4 | (WP_002169057.1 or WP_002127764.1) or III_RS13230 | -
ORNTA: ornithine transaminase | 2-Oxoglutarate + Ornithine => L-Glutamate 5-semialdehyde + L-glutamate | cytosol | 2.6.1.13 | III_RS20835 | -
ADMDC: Adenosylmethionine Decarboxylase | S-Adenosyl-L-methionine + H+ => S-Adenosylmethioninamine + CO2 | cytosol | 4.1.1.50 | III_RS04740 or III_RS01710 | -
ALPHNH: allophanate hydrolase | Allophanate + H2O + 3 H+ => 2 CO2 + 2 Ammonium | cytosol | 3.5.1.54 | III_RS11980 and III_RS11975 | -
AMID: amidase | 4-Guanidinobutanamide + H2O => 4-Guanidinobutanoate + Ammonium | cytosol | 3.5.1.4 | III_RS07350 | -
AMID2: amidase | H2O + 2-Phenylacetamide => Ammonium + phenylacetate | cytosol | 3.5.1.4 | III_RS07350 | -
AMID4: amidase | Acetamide + H2O => Acetate + Ammonium | cytosol | 3.5.1.4 | III_RS07350 | -
AMID5: amidase | Acrylamide + H2O => acrylate + Ammonium | cytosol | 3.5.1.4 | III_RS07350 | -
ARGDC: arginine decarboxylase | L-arginine + H+ => agmatinium(2+) + CO2 | cytosol | 4.1.1.19 | WP_002128878.1 or WP_002130200.1 or III_RS07715 | -
AGMD: Agmantine deiminase | agmatinium(2+) + H2O => N-Carbamoylputrescine + Ammonium | cytosol | 3.5.3.12 | WP_002167874.1 or WP_002167879.1 | -
AGMT: agmatinase | agmatinium(2+) + H2O => Putrescine + Urea | cytosol | 3.5.3.11 | III_RS00930 or WP_002016350.1 | -
PSCNABT: Spermidine:putrescine 4-aminobutyltransferase | Putrescine + Spermidine <=> trimethylenediaminium + Homospermidine | cytosol | - | (WP_002067146.1 or III_RS06235) or WP_002068601.1 | -
PTRCABT: Putrescine:putrescine 4-aminobutyltransferase (ammonia-forming) | 2 Putrescine <=> Homospermidine + Ammonium | cytosol | - | III_RS06235 or WP_002067146.1 | -
PTRCTA: Putrescine Transaminase | 2-Oxoglutarate + Putrescine => 4-Aminobutanal + L-glutamate | cytosol | 2.6.1.29 | WP_002168835.1 or III_RS19775 | -
CRTNIH: Creatinine iminohydrolase | creatinine + H2O + H+ <=> N-Methylhydantoin + Ammonium | cytosol | - | III_RS06955 | -
EHGLAT: L-Erythro-4-Hydroxyglutamate:2-Oxoglutarate Aminotransferase | 2-Oxoglutarate + erythro-4-hydroxy-L-glutamate(1-) => 4-hydroxy-2-oxoglutarate(2-) + L-glutamate | cytosol | 2.6.1.1 | III_RS17010 or WP_002011860.1 or III_RS12170 or III_RS08750 or III_RS18855 | -
GGGABADr: gamma-glutamyl-gamma aminobutyric acid dehydrogenase | gamma-glutamyl-gamma-butyraldehyde + H2O + NADP+ <=> gamma-glutamyl-gamma aminobutyric acid + 2 H+ + NADPH | cytosol | 1.2.1.- | III_RS08525 or WP_002014577.1 or WP_002168402.1 or III_RS15160 | -
GGGABAH: gamma-glutamyl-gamma-aminobutyric acid hydrolase | gamma-glutamyl-gamma aminobutyric acid + H2O => 4-Aminobutanoate + L-glutamate | cytosol | 3.5.1.94 | WP_002184823.1 | -
GGGABARr: Gamma-glutamyl-gamma aminobutyric acid dehydrogenase, NAD | gamma-glutamyl-gamma-butyraldehyde + H2O + NAD+ <=> gamma-glutamyl-gamma aminobutyric acid + 2 H+ + NADH | cytosol | 1.2.1.- | WP_002168402.1 or III_RS15160 or III_RS08525 or WP_002014577.1 | -
MBPAOMT: S-Adenosyl-L-methionine:[myelin-basic-protein]-arginine N-omega methyltransferase | S-Adenosyl-L-methionine + [Myeline basic protein] L-arginine <=> S-Adenosyl-L-homocysteine + H+ + [Myeline basic protein] N(omega)-methyl-L-arginine | cytosol | - | WP_002167669.1 | -
MTAN: methylthioadenosine nucleosidase | 5-Methylthioadenosine + H2O => 5-Methylthio-D-ribose + Adenine | cytosol | 3.2.2.16 | (III_RS13065 or III_RS14485 or III_RS05675 or III_RS13070 or WP_002167968.1) and (III_RS13070 or WP_002016571.1 or III_RS14485 or III_RS05675 or III_RS13065) | -
MTRK: 5-methylthioribose kinase | 5-Methylthio-D-ribose + ATP => 5-Methylthio-5-deoxy-D-ribose 1-phosphate + ADP + H+ | cytosol | 2.7.1.100 | (III_RS07355 or III_RS24520) or (WP_002169274.1 or WP_002167729.1) | -
MTRI: 5-Methylthioribose-1-Phosphate Isomerase | 5-Methylthio-5-deoxy-D-ribose 1-phosphate <=> 5-Methylthio-5-deoxy-D-ribulose 1-phosphate | cytosol | 5.3.1.23 | III_RS07360 or III_RS24515 | -
MDRPD: 5-Methylthio-5-Deoxy-D-Ribulose 1-Phosphate Dehydratase | 5-Methylthio-5-deoxy-D-ribulose 1-phosphate => 2,3-diketo-5-methylthio-1-phosphopentane + H2O | cytosol | 4.2.1.109 | III_RS07330 | -
NOS1: Nitric Oxide Synthase (Intermediate Forming) | L-arginine + H+ + NADPH + O2 => H2O + NADP+ + N-(omega)-Hydroxyarginine | cytosol | 1.14.13.39 | WP_002089906.1 or III_RS00565 | -
NWHARGOX: N-(omega)-Hydroxyarginine,NADPH:oxygen oxidoreductase (nitric-oxide-forming) | NADPH + 2 N-(omega)-Hydroxyarginine + 2 O2 => 2 L-citrulline + 2 H2O + H+ + NADP+ + 2 Nitric oxide | cytosol | 1.14.13.165 | III_RS00565 or WP_002089906.1 | -
SPMDAT1: Spermidine acetyltransferase | Acetyl-CoA + Spermidine => N(1)-acetylspermidinium(2+) + CoA + H+ | cytosol | 2.3.1.57 | III_RS02265 or WP_002112781.1 | -
SPMDAT2: Spermidine acetyltransferase (N8) | Acetyl-CoA + Spermidine => CoA + H+ + N(8)-acetylspermidinium(2+) | cytosol | 2.3.1.57, 2.6.1.29 | III_RS02265 or WP_002112781.1 | -